iLB1025_tmp (combogenomics/SyntheticMicrobialLoop): Carotenoid biosynthesis
Organism: an organism or community that the file does not name
21 reactions and 18 genes.
The model file names no subsystems; reactions are grouped by the subsystem or pathway that their identifiers have in BiGG, VMH, KEGG or MetaCyc, so a group may be only a fragment of its pathway.

1. phytoene synthase
   2 Geranylgeranyl diphosphate → all-trans-Phytoene + 2 Diphosphate  (chloroplast)
   Genes: 305755

2. phytoene desaturase (1)
   all-trans-Phytoene + Plastoquinone-9 ⇌ all-trans-Phytofluene + Plastoquinol-9  (chloroplast)
   Genes: 303973 or 301087

3. phytoene desaturase (2)
   all-trans-Phytofluene + Plastoquinone-9 ⇌ Plastoquinol-9 + all-trans-zeta-Carotene  (chloroplast)
   Genes: 303973 or 301087

4. Neurosporene oxidoreductase
   2 H2O + Lycopene + Plastoquinone-9 ⇌ neurosporene + Oxygen + Plastoquinol-9  (chloroplast)
   Genes: 305004

5. zeta-carotene desaturase
   2 H2O + neurosporene + Plastoquinone-9 ⇌ Oxygen + Plastoquinol-9 + all-trans-zeta-Carotene  (chloroplast)
   Genes: 305004

6. Phytoene:plastoquinone oxidoreductase
   all-trans-Phytoene + 2 Plastoquinone-9 → 2 Plastoquinol-9 + 9,15,9-tricis-zeta-Carotene  (chloroplast)
   Genes: 303973 or 301087

7. Zeta-carotene isomerase
   9,15,9-tricis-zeta-Carotene → 9,9-dicis-zeta-Carotene  (chloroplast)
   Genes: 303408

8. Zeta-carotene desaturase
   9,9-dicis-zeta-Carotene + 2 Plastoquinone-9 → 2 Plastoquinol-9 + 7,9,7,9-tetracis-Lycopene  (chloroplast)
   Genes: 305004

9. Prolycopene isomerase
   7,9,7,9-tetracis-Lycopene → Lycopene  (chloroplast)
   Genes: 302529 or 309910 or 304654 or 300876 or 307980

10. 4-step phytoene desaturase
   all-trans-Phytoene + 4 Plastoquinone-9 → Lycopene + 4 Plastoquinol-9  (chloroplast)
   Genes: 305621

11. Lycopene cyclase (beta-carotene producing)
   gamma-Carotene → beta-Carotene  (chloroplast)
   Genes: 300741

12. Beta-carotene, NADH:oxygen 3-oxidoreductase (zeaxanthin forming)
   beta-Carotene + 2 H+ + 2 NADH + 2 Oxygen → 2 H2O + 2 NAD+ + Zeaxanthin  (chloroplast)
   Genes: 307692

13. Zeaxanthin epoxidase (NADPH)
   H+ + NADPH + Oxygen + Zeaxanthin → Antheraxanthin + H2O + NADP+  (chloroplast)
   Genes: 305716 or 308091

14. Antheraxanthin epoxidase (NADPH)
   Antheraxanthin + H+ + NADPH + Oxygen → H2O + NADP+ + Violaxanthin  (chloroplast)
   Genes: 305716 or 308091

15. Neoxanthin synthase
   Neoxanthin ⇌ Violaxanthin  (chloroplast)

16. Violaxanthin de-epoxidase
   L-Ascorbate [thylakoid lumen] + H+ [thylakoid lumen] + Violaxanthin [chloroplast] → Antheraxanthin [chloroplast] + Dehydroascorbate [thylakoid lumen] + H2O [thylakoid lumen]
   Genes: 303648 or 306066 or 301931

17. Antheraxanthin de-epoxidase
   Antheraxanthin [chloroplast] + L-Ascorbate [thylakoid lumen] + H+ [thylakoid lumen] → Dehydroascorbate [thylakoid lumen] + H2O [thylakoid lumen] + Zeaxanthin [chloroplast]
   Genes: 303648 or 306066 or 301931

18. Fucoxanthin synthase
   Acetyl-CoA + H+ + NADPH + Neoxanthin + Oxygen → CoA + Fucoxanthin + H2O + NADP+  (chloroplast)

19. Diadinoxanthin synthase
   Neoxanthin → Diadinoxanthin + H2O  (chloroplast)

20. Diadinoxanthin de-epoxidase
   L-Ascorbate [thylakoid lumen] + Diadinoxanthin [chloroplast] + H+ [thylakoid lumen] → Dehydroascorbate [thylakoid lumen] + N-octadecanoylsphinganine [chloroplast] + H2O [thylakoid lumen]
   Genes: 303648 or 306066 or 301931

21. Diatoxanthin epoxidase (NADPH)
   N-octadecanoylsphinganine + H+ + NADPH + Oxygen → Diadinoxanthin + H2O + NADP+  (chloroplast)
   Genes: 305716 or 308091

Genes: 305004, 303973, 301087, 305755, 303408, 302529, 309910, 304654, 300876, 307980, 300741, 305621, 307692, 305716, 308091, 303648, 306066, 301931